Drug metabolism in Campylobacter coli RM2228
Subsystem of AGORA2 Campylobacter coli RM2228, a genome-scale metabolic model of Campylobacter coli RM2228, version 2.01. It holds 4 reactions and 3 genes.

- Chloramphenicol + proton + Nicotinamide adenine dinucleotide phosphate - reduced <-> Water + Nicotinamide adenine dinucleotide phosphate + Nitrosochloramphenicol in the cytosol. Chloramphenicol Microbiota nitroreduction, encoded by 306254.7.738.peg or 306254.7.739.peg or 306254.7.740.peg.
- 4 proton [cytosol] + 0.5 O2 [cytosol] + Ubiquinol-8 [cytosol] -> Water [cytosol] + 4 proton [periplasm] + Ubiquinone-8 [cytosol]. Cytochrome Cbb3 oxidase (Ubiquinol), periplasmatic, no gene assigned.
- Clonazepam + 3 proton + 3 Nicotinamide adenine dinucleotide phosphate - reduced <-> 7-Aminoclonazepam + 2 Water + 3 Nicotinamide adenine dinucleotide phosphate in the cytosol. Clonazepam Microbiota nitroreduction, encoded by 306254.7.738.peg or 306254.7.739.peg or 306254.7.740.peg.
- 3 proton + 3 Nicotinamide adenine dinucleotide phosphate - reduced + Nitrazepam, Benzalin, Neozepam <-> 7-Amino Nitrozepam + 2 Water + 3 Nicotinamide adenine dinucleotide phosphate in the cytosol. Nitrazepam Microbiota nitroreduction, encoded by 306254.7.738.peg or 306254.7.739.peg or 306254.7.740.peg.

Genes: 306254.7.738.peg, 306254.7.739.peg, 306254.7.740.peg